# Cardiolipin Biosynthesis CL(16:1(9Z)/14:0/18:2(9Z,12Z)/16:0) (SMP0283733)

Organism: Mus musculus
Category: Metabolite Pathway / Metabolic

## Description
Cardiolipin (CL) is an important component of the inner mitochondrial membrane where it constitutes about 20% of the total lipid composition. It is essential for the optimal function of numerous enzymes that are involved in mitochondrial energy metabolism (Wikipedia). Cardiolipin biosynthesis occurs mainly in the mitochondria, but there also exists an alternative synthesis route for CDP-diacylglycerol that takes place in the endoplasmic reticulum. This second route may supplement this pathway. All membrane-localized enzymes are coloured dark green in the image. First, dihydroxyacetone phosphate (or glycerone phosphate) from glycolysis is used by the cytosolic enzyme glycerol-3-phosphate dehydrogenase [NAD(+)] to synthesize sn-glycerol 3-phosphate. Second, the mitochondrial outer membrane enzyme glycerol-3-phosphate acyltransferase esterifies an acyl-group to the sn-1 position of sn-glycerol 3-phosphate to form 1-acyl-sn-glycerol 3-phosphate (lysophosphatidic acid or LPA). Third, the enzyme 1-acyl-sn-glycerol-3-phosphate acyltransferase converts LPA into phosphatidic acid (PA or 1,2-diacyl-sn-glycerol 3-phosphate) by esterifying an acyl-group to the sn-2 position of the glycerol backbone. PA is then transferred to the inner mitochondrial membrane to continue cardiolipin synthesis. Fourth, magnesium-dependent phosphatidate cytidylyltransferase catalyzes the conversion of PA into CDP-diacylglycerol. Fifth, CDP-diacylglycerol--glycerol-3-phosphate 3-phosphatidyltransferase synthesizes phosphatidylglycerophosphate (PGP). Sixth, phosphatidylglycerophosphatase and protein-tyrosine phosphatase dephosphorylates PGP to form phosphatidylglycerol (PG). Last, cardiolipin synthase catalyzes the synthesis of cardiolipin by transferring a phosphatidyl group from a second CDP-diacylglycerol to PG. It requires a divalent metal cation cofactor.

## Reactions among these elements
1. Dihydroxyacetone phosphate + NADH => Glycerol 3-phosphate + NAD; enzyme: Glycerol-3-phosphate dehydrogenase [NAD(+)], cytoplasmic (Gpd1)

## Proteins
Glycerol-3-phosphate dehydrogenase [NAD(+)], cytoplasmic (Gpd1, P13707); Glycerol-3-phosphate dehydrogenase [NAD(+)], cytoplasmic (Gpd1, Q5DTS5); 1-Acyl-sn-glycerol-3-phosphate acyltransferase epsilon (Agpat5, Q9D1E8); 1-acyl-sn-glycerol-3-phosphate acyltransferase epsilon (Agpat5, Q8CGN6); Phosphatidate cytidylyltransferase 2 (Cds2, Q99L43); Phosphatidate cytidylyltransferase 2 (Cds2, Q6NSU1); CDP-diacylglycerol--glycerol-3-phosphate 3-phosphatidyltransferase, mitochondrial (Pgs1, Q8BHF7); CDP-diacylglycerol--glycerol-3-phosphate 3-phosphatidyltransferase, mitochondrial (Pgs1, Q8R4R7); Phosphatidylglycerophosphatase and protein-tyrosine phosphatase 1 (Ptpmt1, Q66GT5); Phosphatidylglycerophosphatase and protein-tyrosine phosphatase 1 (Ptpmt1, Q9D622); Glycerol-3-phosphate acyltransferase; Cardiolipin synthase

## Genes in the diagram
Gpam, Crls1

## Metabolites
CDP-DG(16:1(9Z)/14:0); CDP-DG(18:2(9Z,12Z)/16:0); Coenzyme A; Cytidine monophosphate; Cytidine triphosphate; Dihydroxyacetone phosphate; Glycerol 3-phosphate; Hydrogen Ion; LysoPA(16:1(9Z)/0:0); NAD; NADH; PA(16:1(9Z)/14:0); PG(16:0/16:0); PGP(16:1(9Z)/14:0); Phosphate; Pyrophosphate; Tetradecanoyl-CoA ; Water

## References
PMID 3027100, PMID 3755721, PMID 3015943, PMID 1721057, PMID 16682971, PMID 16141072